Valine, leucine and isoleucine biosynthesis - Micavibrio aeruginosavorus EPB
KEGG pathway man00290
Organism: Micavibrio aeruginosavorus EPB (Prokaryotes > Bacteria > Bdellovibrionota > Micavibrio)
Projected from a reference pathway through KEGG orthologs, so not all of it need apply to this organism.
Class: Metabolism > Amino acid metabolism

Leucine biosynthesis, 2-oxoisovalerate => 2-oxoisocaproate (module M00432, complete in this genome)
(1) 3-Methyl-2-oxobutanoic acid + Acetyl-CoA => alpha-Isopropylmalate. alpha-Isopropylmalate + CoA <=> Acetyl-CoA + 3-Methyl-2-oxobutanoic acid + H2O (R01213, EC 2.3.3.13). Catalysed by 2-isopropylmalate synthase: A11S_2270.
(2) alpha-Isopropylmalate <=> (2R,3S)-3-Isopropylmalate. alpha-Isopropylmalate <=> 2-Isopropylmaleate + H2O (R03968, EC 4.2.1.33). Catalysed by 3-isopropylmalate/(R)-2-methylmalate dehydratase large subunit: A11S_1458; 3-isopropylmalate/(R)-2-methylmalate dehydratase small subunit: A11S_1462. Then: (2R,3S)-3-Isopropylmalate <=> 2-Isopropylmaleate + H2O (R04001, EC 4.2.1.33). Catalysed by 3-isopropylmalate/(R)-2-methylmalate dehydratase large subunit: A11S_1458; 3-isopropylmalate/(R)-2-methylmalate dehydratase small subunit: A11S_1462.
(3) (2R,3S)-3-Isopropylmalate => 4-Methyl-2-oxopentanoate. (2R,3S)-3-Isopropylmalate + NAD+ <=> (2S)-2-Isopropyl-3-oxosuccinate + NADH + H+ (R04426, EC 1.1.1.85). Catalysed by 3-isopropylmalate dehydrogenase: A11S_1463. Then: 4-Methyl-2-oxopentanoate + CO2 <=> (2S)-2-Isopropyl-3-oxosuccinate (R01652). Non-enzymatic.

Isoleucine biosynthesis, pyruvate => 2-oxobutanoate (module M00535, partly present)
(1) Pyruvate => (R)-2-Methylmalate. Reaction R07399. No gene is listed for this step.
(2) (R)-2-Methylmalate => 2-Methylmaleate. (R)-2-Methylmalate <=> 2-Methylmaleate + H2O (R03896, EC 4.2.1.35). Catalysed by 3-isopropylmalate/(R)-2-methylmalate dehydratase large subunit: A11S_1458; 3-isopropylmalate/(R)-2-methylmalate dehydratase small subunit: A11S_1462.
(3) 2-Methylmaleate => D-erythro-3-Methylmalate. 2-Methylmaleate + H2O <=> D-erythro-3-Methylmalate (R03898, EC 4.2.1.35). Catalysed by 3-isopropylmalate/(R)-2-methylmalate dehydratase large subunit: A11S_1458; 3-isopropylmalate/(R)-2-methylmalate dehydratase small subunit: A11S_1462.
(4) D-erythro-3-Methylmalate => 2-Oxobutanoate. 2-Oxobutanoate + CO2 + NADH + H+ <=> D-erythro-3-Methylmalate + NAD+ (R00994, EC 1.1.1.85). Catalysed by 3-isopropylmalate dehydrogenase: A11S_1463.

Further reactions
Pyruvate => (S)-2-Acetolactate. (S)-2-Acetolactate + CO2 <=> 2 Pyruvate (R00226, EC 2.2.1.6). Catalysed by acetolactate synthase I/II/III large subunit: A11S_704.
3-Methyl-2-oxobutanoic acid => L-Valine. L-Valine + 2-Oxoglutarate <=> 3-Methyl-2-oxobutanoic acid + L-Glutamate (R01214, EC 2.6.1.42). Catalysed by branched-chain amino acid aminotransferase: A11S_904.
2-Oxobutanoate => (S)-2-Aceto-2-hydroxybutanoate. Pyruvate + 2-Oxobutanoate <=> (S)-2-Aceto-2-hydroxybutanoate + CO2 (R08648, EC 2.2.1.6). Catalysed by acetolactate synthase I/II/III large subunit: A11S_704.
(S)-3-Methyl-2-oxopentanoic acid => L-Isoleucine. L-Isoleucine + 2-Oxoglutarate <=> (S)-3-Methyl-2-oxopentanoic acid + L-Glutamate (R02199, EC 2.6.1.42). Catalysed by branched-chain amino acid aminotransferase: A11S_904.
3-Methyl-2-oxobutanoic acid => L-Valine. L-Valine + H2O + NAD+ <=> 3-Methyl-2-oxobutanoic acid + Ammonia + NADH + H+ (R01434, EC 1.4.1.9). Catalysed by leucine dehydrogenase: A11S_1705, A11S_530.
(S)-3-Methyl-2-oxopentanoic acid => L-Isoleucine. L-Isoleucine + NAD+ + H2O <=> (S)-3-Methyl-2-oxopentanoic acid + Ammonia + NADH + H+ (R02196, EC 1.4.1.9). Catalysed by leucine dehydrogenase: A11S_1705, A11S_530.
L-Leucine <=> 4-Methyl-2-oxopentanoate. L-Leucine + H2O + NAD+ <=> 4-Methyl-2-oxopentanoate + Ammonia + NADH + H+ (R01088, EC 1.4.1.9). Catalysed by leucine dehydrogenase: A11S_1705, A11S_530.
L-Leucine <=> 4-Methyl-2-oxopentanoate. L-Leucine + 2-Oxoglutarate <=> 4-Methyl-2-oxopentanoate + L-Glutamate (R01090, EC 2.6.1.42). Catalysed by branched-chain amino acid aminotransferase: A11S_904.

Compounds on the reference map, across all species
Pyruvate; Acetyl-CoA; 2-Oxobutanoate; L-Leucine; 3-Methyl-2-oxobutanoic acid; L-Valine; L-Threonine; 4-Methyl-2-oxopentanoate; L-Isoleucine; (S)-3-Methyl-2-oxopentanoic acid; 2-Methylmaleate; alpha-Isopropylmalate; (R)-2-Methylmalate; 2-Isopropylmaleate; 3-Hydroxy-3-methyl-2-oxobutanoic acid; (2S)-2-Isopropyl-3-oxosuccinate; (R)-2,3-Dihydroxy-3-methylbutanoate; (2R,3S)-3-Isopropylmalate; (S)-2-Aceto-2-hydroxybutanoate; (R)-2,3-Dihydroxy-3-methylpentanoate; (S)-2-Acetolactate; D-erythro-3-Methylmalate; (R)-3-Hydroxy-3-methyl-2-oxopentanoate

Modules complete in this genome
Leucine biosynthesis, 2-oxoisovalerate => 2-oxoisocaproate (M00432)

Related pathways
Glycine, serine and threonine metabolism; Valine, leucine and isoleucine degradation; Pyruvate metabolism
